Pathway: 2-Oxocarboxylic acid metabolism - Chitinibacter bivalviorum
KEGG pathway chiz01210
Organism: Chitinibacter bivalviorum (Prokaryotes > Bacteria > Betaproteobacteria > Chitinibacter)
Derived from the reference map by orthology, which does not show that the pathway is active here.
Class: Pathway map

2-Oxocarboxylic acids, also called 2-oxo acids and alpha-keto acids, are the most elementary set of metabolites that includes pyruvate (2-oxopropanoate), 2-oxobutanoate, oxaloacetate (2-oxosuccinate) and 2-oxoglutarate. This diagram illustrates the architecture of chain extension and modification reaction modules for 2-oxocarboxylic acids. The chain extension module RM001 is a tricarboxylic pathway where acetyl-CoA derived carbon is used to extend the chain length by one. The chain modification modules RM002 (including RM032) and RM033, together with a reductive amination step (RC00006 or RC00036), generate basic and branched-chain amino acids, respectively. The modification module RM030 is used in the biosynthesis of glucosinolates, a class of plant secondary metabolites, for conversion to oxime followed by addition of thio-glucose moiety. Furthermore, the chain extension from 2-oxoadipate to 2-oxosuberate is followed by coenzyme B biosynthesis in methonogenic archaea.

Valine/isoleucine biosynthesis, pyruvate => valine / 2-oxobutanoate => isoleucine (module M00019, complete in this genome)
(1) Pyruvate => (S)-2-Acetolactate. (S)-2-Acetolactate + CO2 <=> 2 Pyruvate (R00226, EC 2.2.1.6). Catalysed by acetolactate synthase I/II/III large subunit: ilvB (HQ393_16600); acetolactate synthase I/III small subunit: ilvN (HQ393_16595).
(2) (S)-2-Acetolactate <=> 3-Hydroxy-3-methyl-2-oxobutanoic acid (R05071, EC 1.1.1.86). Catalysed by ketol-acid reductoisomerase: ilvC (HQ393_16590).
(3) 3-Hydroxy-3-methyl-2-oxobutanoic acid => (R)-2,3-Dihydroxy-3-methylbutanoate. (R)-2,3-Dihydroxy-3-methylbutanoate + NADP+ <=> 3-Hydroxy-3-methyl-2-oxobutanoic acid + NADPH + H+ (R04440, EC 1.1.1.86). Catalysed by ketol-acid reductoisomerase: ilvC.
Alternative to steps 2-3: (S)-2-Acetolactate => (R)-2,3-Dihydroxy-3-methylbutanoate. (R)-2,3-Dihydroxy-3-methylbutanoate + NADP+ <=> (S)-2-Acetolactate + NADPH + H+ (R04439, EC 1.1.1.86). Catalysed by ketol-acid reductoisomerase: ilvC.
(4) (R)-2,3-Dihydroxy-3-methylbutanoate => 3-Methyl-2-oxobutanoic acid. (R)-2,3-Dihydroxy-3-methylbutanoate <=> 3-Methyl-2-oxobutanoic acid + H2O (R04441, EC 4.2.1.9). Catalysed by dihydroxy-acid dehydratase: ilvD (HQ393_11040).
(5) 3-Methyl-2-oxobutanoic acid <=> L-Valine. L-Valine + 2-Oxoglutarate <=> 3-Methyl-2-oxobutanoic acid + L-Glutamate (R01214, EC 2.6.1.42). Catalysed by branched-chain amino acid aminotransferase: HQ393_09645.
(6) New starting compound: 2-Oxobutanoate => (S)-2-Aceto-2-hydroxybutanoate. Pyruvate + 2-Oxobutanoate <=> (S)-2-Aceto-2-hydroxybutanoate + CO2 (R08648, EC 2.2.1.6). Catalysed by acetolactate synthase I/II/III large subunit: ilvB; acetolactate synthase I/III small subunit: ilvN.
(7) (S)-2-Aceto-2-hydroxybutanoate <=> (R)-3-Hydroxy-3-methyl-2-oxopentanoate (R05069, EC 1.1.1.86). Catalysed by ketol-acid reductoisomerase: ilvC.
(8) (R)-3-Hydroxy-3-methyl-2-oxopentanoate => (R)-2,3-Dihydroxy-3-methylpentanoate. (R)-2,3-Dihydroxy-3-methylpentanoate + NADP+ <=> (R)-3-Hydroxy-3-methyl-2-oxopentanoate + NADPH + H+ (R05068, EC 1.1.1.86). Catalysed by ketol-acid reductoisomerase: ilvC.
(9) (R)-2,3-Dihydroxy-3-methylpentanoate => (S)-3-Methyl-2-oxopentanoic acid. (R)-2,3-Dihydroxy-3-methylpentanoate <=> (S)-3-Methyl-2-oxopentanoic acid + H2O (R05070, EC 4.2.1.9). Catalysed by dihydroxy-acid dehydratase: ilvD.
(10) (S)-3-Methyl-2-oxopentanoic acid <=> L-Isoleucine. L-Isoleucine + 2-Oxoglutarate <=> (S)-3-Methyl-2-oxopentanoic acid + L-Glutamate (R02199, EC 2.6.1.42). Catalysed by branched-chain amino acid aminotransferase: HQ393_09645.

Citrate cycle, first carbon oxidation, oxaloacetate => 2-oxoglutarate (module M00010, complete in this genome)
(1) Oxaloacetate + Acetyl-CoA => Citrate. Citrate + CoA <=> Acetyl-CoA + H2O + Oxaloacetate (R00351, EC 2.3.3.1). Catalysed by citrate synthase: gltA (HQ393_02990).
(2) Citrate => Isocitrate. Citrate <=> cis-Aconitate + H2O (R01325, EC 4.2.1.3). Catalysed by aconitate hydratase 2 / 2-methylisocitrate dehydratase: acnB (HQ393_04330). Then: Isocitrate <=> cis-Aconitate + H2O (R01900, EC 4.2.1.3). Catalysed by aconitate hydratase 2 / 2-methylisocitrate dehydratase: acnB. Alternatively: Citrate <=> Isocitrate (R01324, EC 4.2.1.3). Catalysed by aconitate hydratase 2 / 2-methylisocitrate dehydratase: acnB.
(3) Isocitrate => 2-Oxoglutarate. Isocitrate + NADP+ <=> Oxalosuccinate + NADPH + H+ (R01899, EC 1.1.1.42). Catalysed by isocitrate dehydrogenase: icd (HQ393_00700). Then: Oxalosuccinate <=> 2-Oxoglutarate + CO2 (R00268, EC 1.1.1.42). Catalysed by isocitrate dehydrogenase: icd. Alternatively: Isocitrate + NADP+ <=> 2-Oxoglutarate + CO2 + NADPH + H+ (R00267, EC 1.1.1.42). Catalysed by isocitrate dehydrogenase: icd.

Leucine biosynthesis, 2-oxoisovalerate => 2-oxoisocaproate (module M00432, complete in this genome)
(1) 3-Methyl-2-oxobutanoic acid + Acetyl-CoA => alpha-Isopropylmalate. alpha-Isopropylmalate + CoA <=> Acetyl-CoA + 3-Methyl-2-oxobutanoic acid + H2O (R01213, EC 2.3.3.13). Catalysed by 2-isopropylmalate synthase: HQ393_16570.
(2) alpha-Isopropylmalate => (2R,3S)-3-Isopropylmalate. alpha-Isopropylmalate <=> 2-Isopropylmaleate + H2O (R03968, EC 4.2.1.33). Catalysed by 3-isopropylmalate/(R)-2-methylmalate dehydratase large subunit: leuC (HQ393_03690); 3-isopropylmalate/(R)-2-methylmalate dehydratase small subunit: leuD (HQ393_03700). Then: (2R,3S)-3-Isopropylmalate <=> 2-Isopropylmaleate + H2O (R04001, EC 4.2.1.33). Catalysed by 3-isopropylmalate/(R)-2-methylmalate dehydratase large subunit: leuC; 3-isopropylmalate/(R)-2-methylmalate dehydratase small subunit: leuD.
(3) (2R,3S)-3-Isopropylmalate => 4-Methyl-2-oxopentanoate. (2R,3S)-3-Isopropylmalate + NAD+ <=> (2S)-2-Isopropyl-3-oxosuccinate + NADH + H+ (R04426, EC 1.1.1.85). Catalysed by 3-isopropylmalate dehydrogenase: leuB (HQ393_03710). Then: 4-Methyl-2-oxopentanoate + CO2 <=> (2S)-2-Isopropyl-3-oxosuccinate (R01652). Non-enzymatic.

Ornithine biosynthesis, glutamate => ornithine (module M00028, partly present)
(1) L-Glutamate => N-Acetyl-L-glutamate. Acetyl-CoA + L-Glutamate <=> CoA + N-Acetyl-L-glutamate (R00259, EC 2.3.1.1). Catalysed by amino-acid N-acetyltransferase: HQ393_12520; glutamate N-acetyltransferase / amino-acid N-acetyltransferase: argJ (HQ393_09420); amino-acid N-acetyltransferase: argA (HQ393_11415).
(2) N-Acetyl-L-glutamate => N-Acetyl-L-glutamate 5-phosphate. ATP + N-Acetyl-L-glutamate <=> ADP + N-Acetyl-L-glutamate 5-phosphate (R02649, EC 2.7.2.8). Catalysed by acetylglutamate kinase: argB (HQ393_15490).
(3) N-Acetyl-L-glutamate 5-phosphate => N-Acetyl-L-glutamate 5-semialdehyde. N-Acetyl-L-glutamate 5-semialdehyde + Orthophosphate + NADP+ <=> N-Acetyl-L-glutamate 5-phosphate + NADPH + H+ (R03443, EC 1.2.1.38). Catalysed by N-acetyl-gamma-glutamyl-phosphate reductase: HQ393_01210.
(4) N-Acetyl-L-glutamate 5-semialdehyde => N-Acetylornithine. Reaction R02283. No gene is listed for this step.
(5) N-Acetylornithine => L-Ornithine. N-Acetylornithine + L-Glutamate <=> L-Ornithine + N-Acetyl-L-glutamate (R02282, EC 2.3.1.35). Catalysed by glutamate N-acetyltransferase / amino-acid N-acetyltransferase: argJ.

Isoleucine biosynthesis, pyruvate => 2-oxobutanoate (module M00535, partly present)
(1) Pyruvate => (R)-2-Methylmalate. Reaction R07399. No gene is listed for this step.
(2) (R)-2-Methylmalate => 2-Methylmaleate. (R)-2-Methylmalate <=> 2-Methylmaleate + H2O (R03896, EC 4.2.1.35). Catalysed by 3-isopropylmalate/(R)-2-methylmalate dehydratase large subunit: leuC; 3-isopropylmalate/(R)-2-methylmalate dehydratase small subunit: leuD.
(3) 2-Methylmaleate => D-erythro-3-Methylmalate. 2-Methylmaleate + H2O <=> D-erythro-3-Methylmalate (R03898, EC 4.2.1.35). Catalysed by 3-isopropylmalate/(R)-2-methylmalate dehydratase large subunit: leuC; 3-isopropylmalate/(R)-2-methylmalate dehydratase small subunit: leuD.
(4) D-erythro-3-Methylmalate => 2-Oxobutanoate. 2-Oxobutanoate + CO2 + NADH + H+ <=> D-erythro-3-Methylmalate + NAD+ (R00994, EC 1.1.1.85). Catalysed by 3-isopropylmalate dehydrogenase: leuB.

Further reactions
L-Aspartate => 4-Phospho-L-aspartate. ATP + L-Aspartate <=> ADP + 4-Phospho-L-aspartate (R00480, EC 2.7.2.4). Catalysed by aspartate kinase: HQ393_00040.
4-Phospho-L-aspartate => L-Aspartate 4-semialdehyde. L-Aspartate 4-semialdehyde + Orthophosphate + NADP+ <=> 4-Phospho-L-aspartate + NADPH + H+ (R02291, EC 1.2.1.11). Catalysed by aspartate-semialdehyde dehydrogenase: asd (HQ393_01650), HQ393_03720.
2-Oxoglutarate <=> L-Glutamate. L-Alanine + 2-Oxoglutarate <=> Pyruvate + L-Glutamate (R00258, EC 2.6.1.2). Catalysed by alanine-synthesizing transaminase: HQ393_01290.
2-Oxoglutarate => Succinyl-CoA. 2-Oxoglutarate + CoA + NAD+ <=> Succinyl-CoA + CO2 + NADH + H+ (R08549, EC 1.2.1.105). Catalysed by 2-oxoglutarate dehydrogenase E1 component: HQ393_02995; dihydrolipoyl dehydrogenase: lpdA (HQ393_00310), lpdA (HQ393_03005); 2-oxoglutarate dehydrogenase E2 component (dihydrolipoamide succinyltransferase): odhB (HQ393_03000).
2-Oxoadipate => Glutaryl-CoA. 2-Oxoadipate + CoA + NAD+ <=> Glutaryl-CoA + CO2 + NADH + H+ (R01933, EC 1.2.1.-). Catalysed by dihydrolipoyl dehydrogenase: lpdA; 2-oxoglutarate dehydrogenase E2 component (dihydrolipoamide succinyltransferase): odhB.
2-Oxoadipate <=> L-2-Aminoadipate. L-2-Aminoadipate + 2-Oxoglutarate <=> 2-Oxoadipate + L-Glutamate (R01939, EC 2.6.1.39). Catalysed by 2-aminoadipate transaminase: HQ393_11885.
Pyruvate => Acetyl-CoA. Pyruvate + CoA + NAD+ <=> Acetyl-CoA + CO2 + NADH + H+ (R00209, EC 1.2.1.104). Catalysed by pyruvate dehydrogenase E1 component: aceE (HQ393_00320); dihydrolipoyl dehydrogenase: lpdA; pyruvate dehydrogenase E2 component (dihydrolipoyllysine-residue acetyltransferase): aceF (HQ393_00315).
3-Methyl-2-oxobutanoic acid => 2-Methylpropanoyl-CoA. 3-Methyl-2-oxobutanoic acid + CoA + NAD+ <=> 2-Methylpropanoyl-CoA + CO2 + NADH + H+ (R01210, EC 1.2.1.25). Catalysed by dihydrolipoyl dehydrogenase: lpdA.
2-Oxobutanoate <=> (S)-2-Aminobutanoate. (S)-2-Aminobutanoate + 2-Oxoglutarate <=> 2-Oxobutanoate + L-Glutamate (R10991, EC 2.6.1.42). Catalysed by branched-chain amino acid aminotransferase: HQ393_09645.
(S)-3-Methyl-2-oxopentanoic acid => (S)-2-Methylbutanoyl-CoA. (S)-3-Methyl-2-oxopentanoic acid + CoA + NAD+ <=> (S)-2-Methylbutanoyl-CoA + CO2 + NADH + H+ (R03171, EC 1.2.1.25). Catalysed by dihydrolipoyl dehydrogenase: lpdA.
alpha-Isopropylmalate => (2R,3S)-3-Isopropylmalate. (2R,3S)-3-Isopropylmalate <=> alpha-Isopropylmalate (R10170, EC 4.2.1.33). Catalysed by 3-isopropylmalate/(R)-2-methylmalate dehydratase large subunit: leuC; 3-isopropylmalate/(R)-2-methylmalate dehydratase small subunit: leuD.
(2R,3S)-3-Isopropylmalate => 4-Methyl-2-oxopentanoate. (2R,3S)-3-Isopropylmalate + NAD+ <=> 4-Methyl-2-oxopentanoate + CO2 + NADH + H+ (R10052, EC 1.1.1.85). Catalysed by 3-isopropylmalate dehydrogenase: leuB.
4-Methyl-2-oxopentanoate <=> L-Leucine. L-Leucine + 2-Oxoglutarate <=> 4-Methyl-2-oxopentanoate + L-Glutamate (R01090, EC 2.6.1.42). Catalysed by branched-chain amino acid aminotransferase: HQ393_09645.
4-Methyl-2-oxopentanoate => 3-Methylbutanoyl-CoA. 4-Methyl-2-oxopentanoate + CoA + NAD+ <=> 3-Methylbutanoyl-CoA + CO2 + NADH + H+ (R01651, EC 1.2.1.25). Catalysed by dihydrolipoyl dehydrogenase: lpdA.
L-Alanine <=> Pyruvate. L-Alanine + Glyoxylate <=> Pyruvate + Glycine (R00369, EC 2.6.1.44, 2.6.1.-). Catalysed by alanine-glyoxylate transaminase / serine-glyoxylate transaminase / serine-pyruvate transaminase: HQ393_12395; 2-aminoadipate transaminase: HQ393_11885.
2-(2'-Methylthio)ethylmalic acid <=> 3-(2'-Methylthio)ethylmalic acid (R08620, EC 4.2.1.170). Catalysed by 3-isopropylmalate/(R)-2-methylmalate dehydratase large subunit: leuC.
Links 2-Oxo-5-methylthiopentanoic acid and Homomethionine. 2-Oxo-5-methylthiopentanoic acid + L-Amino acid <=> Homomethionine + 2-Oxo acid (R08622, EC 2.6.1.-). Catalysed by branched-chain amino acid aminotransferase: HQ393_09645.
2-(3'-Methylthio)propylmalic acid <=> 3-(3'-Methylthio)propylmalic acid (R08624, EC 4.2.1.170). Catalysed by 3-isopropylmalate/(R)-2-methylmalate dehydratase large subunit: leuC.
Links 2-Oxo-6-methylthiohexanoic acid and Dihomomethionine. 2-Oxo-6-methylthiohexanoic acid + L-Amino acid <=> Dihomomethionine + 2-Oxo acid (R08626, EC 2.6.1.-). Catalysed by branched-chain amino acid aminotransferase: HQ393_09645.
2-(4'-Methylthio)butylmalic acid <=> 3-(4'-Methylthio)butylmalic acid (R08628, EC 4.2.1.170). Catalysed by 3-isopropylmalate/(R)-2-methylmalate dehydratase large subunit: leuC.
2-(5'-Methylthio)pentylmalic acid <=> 3-(5'-Methylthio)pentylmalic acid (R08634, EC 4.2.1.170). Catalysed by 3-isopropylmalate/(R)-2-methylmalate dehydratase large subunit: leuC.
2-(6'-Methylthio)hexylmalic acid <=> 3-(6'-Methylthio)hexylmalic acid (R08641, EC 4.2.1.170). Catalysed by 3-isopropylmalate/(R)-2-methylmalate dehydratase large subunit: leuC.
2-(7'-Methylthio)heptylmalic acid <=> 3-(7'-Methylthio)heptylmalic acid (R08645, EC 4.2.1.170). Catalysed by 3-isopropylmalate/(R)-2-methylmalate dehydratase large subunit: leuC.

Modules complete in this genome
Valine/isoleucine biosynthesis, pyruvate => valine / 2-oxobutanoate => isoleucine (M00019)
Citrate cycle, first carbon oxidation, oxaloacetate => 2-oxoglutarate (M00010)
Citrate cycle, second carbon oxidation, 2-oxoglutarate => oxaloacetate (M00011)
Leucine biosynthesis, 2-oxoisovalerate => 2-oxoisocaproate (M00432)
Pyruvate oxidation, pyruvate => acetyl-CoA (M00307)
